Francisella_tularensis_subsp._novicida_U112_SEED_model (yw595/SEED): Isoleucine degradation
Organism: Francisella tularensis subsp. novicida U112
5 reactions and 4 genes.

reaction | equation | compartment | EC | gene rule | PMID
L-Isoleucine:2-oxoglutarate aminotransferase | 2-Oxoglutarate + L-Isoleucine <-> L-Glutamate + 3MOP | cytosol | 2.6.1.42 | peg.62 | -
(2S,3S)-3-Hydroxy-2-methylbutanoyl-CoA hydro-liase | 2-methyl-3-hydroxy-butyryl-CoA <-> H2O + Tiglyl-CoA | cytosol | 4.2.1.17 | peg.1411 | -
(2S,3S)-3-hydroxy-2-methylbutanoyl-CoA:NAD+ oxidoreductase | NAD + 2-methyl-3-hydroxy-butyryl-CoA <-> NADH + H+ + 2-Methylacetoacetyl-CoA | cytosol | 1.1.1.35 | peg.1411 | -
Propanoyl-CoA:acetyl-CoA C-acyltransferase | Acetyl-CoA + Propionyl-CoA <-> CoA + 2-Methylacetoacetyl-CoA | cytosol | 2.3.1.16 | peg.1412 | -
(S)-2-methylbutanoyl-CoA:oxygen 2,3-oxidoreductase | O2 + 2 2-Methylbutyryl-CoA -> 2 H2O + 2 Tiglyl-CoA | cytosol | 1.3.99.2 | peg.1410 | -